A KEGG organism pathway
Organism: Xanthomonas citri subsp. citri Aw12879 (Prokaryotes > Bacteria > other Gammaproteobacteria > Xanthomonas)
The steps and any description are KEGG's general ones. This genome's genes are matched to them by orthology.

Reaction sequence 1:
Step 1: Acetyl-[acyl-carrier protein] + Malonyl-[acyl-carrier protein] => Acetoacetyl-[acp]. Acetyl-[acyl-carrier protein] + Malonyl-[acyl-carrier protein] <=> Acetoacetyl-[acp] + CO2 + Acyl-carrier protein (R04355, EC 2.3.1.179, 2.3.1.41). Catalysed by 3-oxoacyl-[acyl-carrier-protein] synthase I: fabB (XCAW_00214), fabB (XCAW_04326); 3-oxoacyl-[acyl-carrier-protein] synthase II: fabB (XCAW_01229).
Step 2: Acetoacetyl-[acp] => (3R)-3-Hydroxybutanoyl-[acyl-carrier protein]. (3R)-3-Hydroxybutanoyl-[acyl-carrier protein] + NADP+ <=> Acetoacetyl-[acp] + NADPH + H+ (R04533, EC 1.1.1.100). Catalysed by 3-oxoacyl-[acyl-carrier protein] reductase: fabG (XCAW_00209), XCAW_00471, fabG (XCAW_00791), fabG (XCAW_01227).
Step 3: (3R)-3-Hydroxybutanoyl-[acyl-carrier protein] => But-2-enoyl-[acyl-carrier protein]. (3R)-3-Hydroxybutanoyl-[acyl-carrier protein] <=> But-2-enoyl-[acyl-carrier protein] + H2O (R04428, EC 4.2.1.59). Catalysed by 3-hydroxyacyl-[acyl-carrier protein] dehydratase / trans-2-decenoyl-[acyl-carrier protein] isomerase: fabA (XCAW_04325); 3-hydroxyacyl-[acyl-carrier-protein] dehydratase: fabA (XCAW_02934).
Step 4: But-2-enoyl-[acyl-carrier protein] => Butyryl-[acp]. Butyryl-[acp] + NAD+ <=> But-2-enoyl-[acyl-carrier protein] + NADH + H+ (R04429, EC 1.3.1.9). Catalysed by enoyl-[acyl-carrier protein] reductase / trans-2-enoyl-CoA reductase (NAD+): XCAW_00531.
Step 5: Butyryl-[acp] + Malonyl-[acyl-carrier protein] => 3-Oxohexanoyl-[acp]. Butyryl-[acp] + Malonyl-[acyl-carrier protein] <=> 3-Oxohexanoyl-[acp] + CO2 + Acyl-carrier protein (R04952, EC 2.3.1.179, 2.3.1.41). Catalysed by 3-oxoacyl-[acyl-carrier-protein] synthase I: fabB; 3-oxoacyl-[acyl-carrier-protein] synthase II: fabB.
Step 6: 3-Oxohexanoyl-[acp] => (3R)-3-Hydroxyhexanoyl-[acyl-carrier protein]. (3R)-3-Hydroxyhexanoyl-[acyl-carrier protein] + NADP+ <=> 3-Oxohexanoyl-[acp] + NADPH + H+ (R04953, EC 1.1.1.100). Catalysed by 3-oxoacyl-[acyl-carrier protein] reductase: fabG, XCAW_00471.
Step 7: (3R)-3-Hydroxyhexanoyl-[acyl-carrier protein] => trans-Hex-2-enoyl-[acp]. (3R)-3-Hydroxyhexanoyl-[acyl-carrier protein] <=> trans-Hex-2-enoyl-[acp] + H2O (R04954, EC 4.2.1.59). Catalysed by 3-hydroxyacyl-[acyl-carrier protein] dehydratase / trans-2-decenoyl-[acyl-carrier protein] isomerase: fabA; 3-hydroxyacyl-[acyl-carrier-protein] dehydratase: fabA.
Step 8: trans-Hex-2-enoyl-[acp] => Hexanoyl-[acp]. Hexanoyl-[acp] + NAD+ <=> trans-Hex-2-enoyl-[acp] + NADH + H+ (R04955, EC 1.3.1.9). Catalysed by enoyl-[acyl-carrier protein] reductase / trans-2-enoyl-CoA reductase (NAD+): XCAW_00531.
Step 9: Hexanoyl-[acp] + Malonyl-[acyl-carrier protein] => 3-Oxooctanoyl-[acp]. Hexanoyl-[acp] + Malonyl-[acyl-carrier protein] <=> 3-Oxooctanoyl-[acp] + CO2 + Acyl-carrier protein (R04957, EC 2.3.1.179, 2.3.1.41). Catalysed by 3-oxoacyl-[acyl-carrier-protein] synthase I: fabB; 3-oxoacyl-[acyl-carrier-protein] synthase II: fabB.
Step 10: 3-Oxooctanoyl-[acp] => (3R)-3-Hydroxyoctanoyl-[acyl-carrier protein]. (3R)-3-Hydroxyoctanoyl-[acyl-carrier protein] + NADP+ <=> 3-Oxooctanoyl-[acp] + NADPH + H+ (R04536, EC 1.1.1.100). Catalysed by 3-oxoacyl-[acyl-carrier protein] reductase: fabG, XCAW_00471.
Step 11: (3R)-3-Hydroxyoctanoyl-[acyl-carrier protein] => trans-Oct-2-enoyl-[acp]. (3R)-3-Hydroxyoctanoyl-[acyl-carrier protein] <=> trans-Oct-2-enoyl-[acp] + H2O (R04537, EC 4.2.1.59). Catalysed by 3-hydroxyacyl-[acyl-carrier protein] dehydratase / trans-2-decenoyl-[acyl-carrier protein] isomerase: fabA; 3-hydroxyacyl-[acyl-carrier-protein] dehydratase: fabA.
Step 12: trans-Oct-2-enoyl-[acp] => Octanoyl-[acp]. Octanoyl-[acp] + NAD+ <=> trans-Oct-2-enoyl-[acp] + NADH + H+ (R04958, EC 1.3.1.9). Catalysed by enoyl-[acyl-carrier protein] reductase / trans-2-enoyl-CoA reductase (NAD+): XCAW_00531.
Step 13: Octanoyl-[acp] + Malonyl-[acyl-carrier protein] => 3-Oxodecanoyl-[acp]. Octanoyl-[acp] + Malonyl-[acyl-carrier protein] <=> 3-Oxodecanoyl-[acp] + CO2 + Acyl-carrier protein (R04960, EC 2.3.1.179, 2.3.1.41). Catalysed by 3-oxoacyl-[acyl-carrier-protein] synthase I: fabB; 3-oxoacyl-[acyl-carrier-protein] synthase II: fabB.
Step 14: 3-Oxodecanoyl-[acp] => (3R)-3-Hydroxydecanoyl-[acyl-carrier protein]. (3R)-3-Hydroxydecanoyl-[acyl-carrier protein] + NADP+ <=> 3-Oxodecanoyl-[acp] + NADPH (R04534, EC 1.1.1.100). Catalysed by 3-oxoacyl-[acyl-carrier protein] reductase: fabG, XCAW_00471.
Step 15: (3R)-3-Hydroxydecanoyl-[acyl-carrier protein] => trans-Dec-2-enoyl-[acp]. (3R)-3-Hydroxydecanoyl-[acyl-carrier protein] <=> trans-Dec-2-enoyl-[acp] + H2O (R04535, EC 4.2.1.59). Catalysed by 3-hydroxyacyl-[acyl-carrier protein] dehydratase / trans-2-decenoyl-[acyl-carrier protein] isomerase: fabA; 3-hydroxyacyl-[acyl-carrier-protein] dehydratase: fabA.
Step 16: trans-Dec-2-enoyl-[acp] => Decanoyl-[acp]. Decanoyl-[acp] + NAD+ <=> trans-Dec-2-enoyl-[acp] + NADH + H+ (R04961, EC 1.3.1.9). Catalysed by enoyl-[acyl-carrier protein] reductase / trans-2-enoyl-CoA reductase (NAD+): XCAW_00531.
Step 17: Decanoyl-[acp] + Malonyl-[acyl-carrier protein] => 3-Oxododecanoyl-[acp]. Decanoyl-[acp] + Malonyl-[acyl-carrier protein] <=> 3-Oxododecanoyl-[acp] + CO2 + Acyl-carrier protein (R04963, EC 2.3.1.179, 2.3.1.41). Catalysed by 3-oxoacyl-[acyl-carrier-protein] synthase I: fabB; 3-oxoacyl-[acyl-carrier-protein] synthase II: fabB.
Step 18: 3-Oxododecanoyl-[acp] => (3R)-3-Hydroxydodecanoyl-[acyl-carrier protein]. (3R)-3-Hydroxydodecanoyl-[acyl-carrier protein] + NADP+ <=> 3-Oxododecanoyl-[acp] + NADPH + H+ (R04964, EC 1.1.1.100). Catalysed by 3-oxoacyl-[acyl-carrier protein] reductase: fabG, XCAW_00471.
Step 19: (3R)-3-Hydroxydodecanoyl-[acyl-carrier protein] => trans-Dodec-2-enoyl-[acp]. (3R)-3-Hydroxydodecanoyl-[acyl-carrier protein] <=> trans-Dodec-2-enoyl-[acp] + H2O (R04965, EC 4.2.1.59). Catalysed by 3-hydroxyacyl-[acyl-carrier protein] dehydratase / trans-2-decenoyl-[acyl-carrier protein] isomerase: fabA; 3-hydroxyacyl-[acyl-carrier-protein] dehydratase: fabA.
Step 20: trans-Dodec-2-enoyl-[acp] => Dodecanoyl-[acyl-carrier protein]. Dodecanoyl-[acyl-carrier protein] + NAD+ <=> trans-Dodec-2-enoyl-[acp] + NADH + H+ (R04724, EC 1.3.1.9). Catalysed by enoyl-[acyl-carrier protein] reductase / trans-2-enoyl-CoA reductase (NAD+): XCAW_00531.
Step 21: Dodecanoyl-[acyl-carrier protein] + Malonyl-[acyl-carrier protein] => 3-Oxotetradecanoyl-[acp]. Dodecanoyl-[acyl-carrier protein] + Malonyl-[acyl-carrier protein] <=> 3-Oxotetradecanoyl-[acp] + CO2 + Acyl-carrier protein (R04726, EC 2.3.1.179, 2.3.1.41). Catalysed by 3-oxoacyl-[acyl-carrier-protein] synthase I: fabB; 3-oxoacyl-[acyl-carrier-protein] synthase II: fabB.
Step 22: 3-Oxotetradecanoyl-[acp] => (3R)-3-Hydroxytetradecanoyl-[acyl-carrier protein]. (3R)-3-Hydroxytetradecanoyl-[acyl-carrier protein] + NADP+ <=> 3-Oxotetradecanoyl-[acp] + NADPH + H+ (R04566, EC 1.1.1.100). Catalysed by 3-oxoacyl-[acyl-carrier protein] reductase: fabG, XCAW_00471.
Step 23: (3R)-3-Hydroxytetradecanoyl-[acyl-carrier protein] => trans-Tetradec-2-enoyl-[acp]. (3R)-3-Hydroxytetradecanoyl-[acyl-carrier protein] <=> trans-Tetradec-2-enoyl-[acp] + H2O (R04568, EC 4.2.1.59). Catalysed by 3-hydroxyacyl-[acyl-carrier protein] dehydratase / trans-2-decenoyl-[acyl-carrier protein] isomerase: fabA; 3-hydroxyacyl-[acyl-carrier-protein] dehydratase: fabA.
Step 24: trans-Tetradec-2-enoyl-[acp] => Tetradecanoyl-[acp]. Tetradecanoyl-[acp] + NAD+ <=> trans-Tetradec-2-enoyl-[acp] + NADH + H+ (R04966, EC 1.3.1.9). Catalysed by enoyl-[acyl-carrier protein] reductase / trans-2-enoyl-CoA reductase (NAD+): XCAW_00531.
Step 25: Tetradecanoyl-[acp] + Malonyl-[acyl-carrier protein] => 3-Oxohexadecanoyl-[acp]. Tetradecanoyl-[acp] + Malonyl-[acyl-carrier protein] <=> 3-Oxohexadecanoyl-[acp] + CO2 + Acyl-carrier protein (R04968, EC 2.3.1.179, 2.3.1.41). Catalysed by 3-oxoacyl-[acyl-carrier-protein] synthase I: fabB; 3-oxoacyl-[acyl-carrier-protein] synthase II: fabB.
Step 26: 3-Oxohexadecanoyl-[acp] => (3R)-3-Hydroxypalmitoyl-[acyl-carrier protein]. (3R)-3-Hydroxypalmitoyl-[acyl-carrier protein] + NADP+ <=> 3-Oxohexadecanoyl-[acp] + NADPH + H+ (R04543, EC 1.1.1.100). Catalysed by 3-oxoacyl-[acyl-carrier protein] reductase: fabG, XCAW_00471.
Step 27: (3R)-3-Hydroxypalmitoyl-[acyl-carrier protein] => trans-Hexadec-2-enoyl-[acp]. (3R)-3-Hydroxypalmitoyl-[acyl-carrier protein] <=> trans-Hexadec-2-enoyl-[acp] + H2O (R04544, EC 4.2.1.59). Catalysed by 3-hydroxyacyl-[acyl-carrier protein] dehydratase / trans-2-decenoyl-[acyl-carrier protein] isomerase: fabA; 3-hydroxyacyl-[acyl-carrier-protein] dehydratase: fabA.
Step 28: trans-Hexadec-2-enoyl-[acp] => Hexadecanoyl-[acp]. Hexadecanoyl-[acp] + NAD+ <=> trans-Hexadec-2-enoyl-[acp] + NADH + H+ (R04969, EC 1.3.1.9). Catalysed by enoyl-[acyl-carrier protein] reductase / trans-2-enoyl-CoA reductase (NAD+): XCAW_00531.

Reaction sequence 2:
Step 1: Palmitoyl-CoA => trans-Hexadec-2-enoyl-CoA. Palmitoyl-CoA + FAD <=> trans-Hexadec-2-enoyl-CoA + FADH2 (R01279, EC 1.3.99.-). Catalysed by acyl-CoA dehydrogenase: caiA (XCAW_03340).
Step 2: trans-Hexadec-2-enoyl-CoA <=> (S)-3-Hydroxyhexadecanoyl-CoA. (S)-3-Hydroxyhexadecanoyl-CoA <=> trans-Hexadec-2-enoyl-CoA + H2O (R04738, EC 4.2.1.17). Catalysed by 3-hydroxyacyl-CoA dehydrogenase / enoyl-CoA hydratase / 3-hydroxybutyryl-CoA epimerase: fadB (XCAW_03030).
Step 3: (S)-3-Hydroxyhexadecanoyl-CoA <=> 3-Oxopalmitoyl-CoA. (S)-3-Hydroxyhexadecanoyl-CoA + NAD+ <=> 3-Oxopalmitoyl-CoA + NADH + H+ (R04737, EC 1.1.1.35). Catalysed by 3-hydroxyacyl-CoA dehydrogenase / enoyl-CoA hydratase / 3-hydroxybutyryl-CoA epimerase: fadB; 3-hydroxyacyl-CoA dehydrogenase: fadB (XCAW_01811).
Step 4: 3-Oxopalmitoyl-CoA <=> Tetradecanoyl-CoA + Acetyl-CoA. Tetradecanoyl-CoA + Acetyl-CoA <=> CoA + 3-Oxopalmitoyl-CoA (R03991, EC 2.3.1.16). Catalysed by acetyl-CoA acyltransferase: paaJ (XCAW_01812).
Step 5: Tetradecanoyl-CoA => trans-Tetradec-2-enoyl-CoA. Tetradecanoyl-CoA + FAD <=> trans-Tetradec-2-enoyl-CoA + FADH2 (R03990, EC 1.3.99.-). Catalysed by acyl-CoA dehydrogenase: caiA.
Step 6: trans-Tetradec-2-enoyl-CoA <=> (S)-3-Hydroxytetradecanoyl-CoA. (S)-3-Hydroxytetradecanoyl-CoA <=> trans-Tetradec-2-enoyl-CoA + H2O (R04740, EC 4.2.1.17). Catalysed by 3-hydroxyacyl-CoA dehydrogenase / enoyl-CoA hydratase / 3-hydroxybutyryl-CoA epimerase: fadB.
Step 7: (S)-3-Hydroxytetradecanoyl-CoA <=> 3-Oxotetradecanoyl-CoA. (S)-3-Hydroxytetradecanoyl-CoA + NAD+ <=> 3-Oxotetradecanoyl-CoA + NADH (R04739, EC 1.1.1.35). Catalysed by 3-hydroxyacyl-CoA dehydrogenase / enoyl-CoA hydratase / 3-hydroxybutyryl-CoA epimerase: fadB; 3-hydroxyacyl-CoA dehydrogenase: fadB.
Step 8: 3-Oxotetradecanoyl-CoA <=> Lauroyl-CoA + Acetyl-CoA. Lauroyl-CoA + Acetyl-CoA <=> CoA + 3-Oxotetradecanoyl-CoA (R03858, EC 2.3.1.16). Catalysed by acetyl-CoA acyltransferase: paaJ.
Step 9: Lauroyl-CoA => 2-trans-Dodecenoyl-CoA. Lauroyl-CoA + FAD <=> 2-trans-Dodecenoyl-CoA + FADH2 (R03857, EC 1.3.99.-). Catalysed by acyl-CoA dehydrogenase: caiA.
Step 10: 2-trans-Dodecenoyl-CoA <=> (S)-3-Hydroxydodecanoyl-CoA. (S)-3-Hydroxydodecanoyl-CoA <=> 2-trans-Dodecenoyl-CoA + H2O (R04170, EC 4.2.1.17). Catalysed by 3-hydroxyacyl-CoA dehydrogenase / enoyl-CoA hydratase / 3-hydroxybutyryl-CoA epimerase: fadB.
Step 11: (S)-3-Hydroxydodecanoyl-CoA <=> 3-Oxododecanoyl-CoA. (S)-3-Hydroxydodecanoyl-CoA + NAD+ <=> 3-Oxododecanoyl-CoA + NADH + H+ (R04741, EC 1.1.1.35). Catalysed by 3-hydroxyacyl-CoA dehydrogenase / enoyl-CoA hydratase / 3-hydroxybutyryl-CoA epimerase: fadB; 3-hydroxyacyl-CoA dehydrogenase: fadB.
Step 12: 3-Oxododecanoyl-CoA <=> Decanoyl-CoA + Acetyl-CoA. Decanoyl-CoA + Acetyl-CoA <=> CoA + 3-Oxododecanoyl-CoA (R04742, EC 2.3.1.16). Catalysed by acetyl-CoA acyltransferase: paaJ.
Step 13: Decanoyl-CoA => trans-Dec-2-enoyl-CoA. Decanoyl-CoA + FAD <=> trans-Dec-2-enoyl-CoA + FADH2 (R04754, EC 1.3.99.-). Catalysed by acyl-CoA dehydrogenase: caiA.
Step 14: trans-Dec-2-enoyl-CoA <=> (S)-Hydroxydecanoyl-CoA. (S)-Hydroxydecanoyl-CoA <=> trans-Dec-2-enoyl-CoA + H2O (R04744, EC 4.2.1.17). Catalysed by 3-hydroxyacyl-CoA dehydrogenase / enoyl-CoA hydratase / 3-hydroxybutyryl-CoA epimerase: fadB.
Step 15: (S)-Hydroxydecanoyl-CoA <=> 3-Oxodecanoyl-CoA. (S)-Hydroxydecanoyl-CoA + NAD+ <=> 3-Oxodecanoyl-CoA + NADH + H+ (R04743, EC 1.1.1.35). Catalysed by 3-hydroxyacyl-CoA dehydrogenase: fadB.
Step 16: 3-Oxodecanoyl-CoA <=> Octanoyl-CoA + Acetyl-CoA. Octanoyl-CoA + Acetyl-CoA <=> CoA + 3-Oxodecanoyl-CoA (R03778, EC 2.3.1.16). Catalysed by acetyl-CoA acyltransferase: paaJ.
Step 17: Octanoyl-CoA => trans-Oct-2-enoyl-CoA. Octanoyl-CoA + FAD <=> trans-Oct-2-enoyl-CoA + FADH2 (R03777, EC 1.3.99.-). Catalysed by acyl-CoA dehydrogenase: caiA.
Step 18: trans-Oct-2-enoyl-CoA <=> (S)-3-Hydroxyoctanoyl-CoA. (S)-3-Hydroxyoctanoyl-CoA <=> trans-Oct-2-enoyl-CoA + H2O (R04746, EC 4.2.1.17). Catalysed by 3-hydroxyacyl-CoA dehydrogenase / enoyl-CoA hydratase / 3-hydroxybutyryl-CoA epimerase: fadB.
Step 19: (S)-3-Hydroxyoctanoyl-CoA <=> 3-Oxooctanoyl-CoA. (S)-3-Hydroxyoctanoyl-CoA + NAD+ <=> 3-Oxooctanoyl-CoA + NADH + H+ (R04745, EC 1.1.1.35). Catalysed by 3-hydroxyacyl-CoA dehydrogenase / enoyl-CoA hydratase / 3-hydroxybutyryl-CoA epimerase: fadB; 3-hydroxyacyl-CoA dehydrogenase: fadB.
Step 20: 3-Oxooctanoyl-CoA <=> Hexanoyl-CoA + Acetyl-CoA. Hexanoyl-CoA + Acetyl-CoA <=> CoA + 3-Oxooctanoyl-CoA (R04747, EC 2.3.1.16). Catalysed by acetyl-CoA acyltransferase: paaJ.
Step 21: Hexanoyl-CoA => trans-Hex-2-enoyl-CoA. Hexanoyl-CoA + FAD <=> trans-Hex-2-enoyl-CoA + FADH2 (R04751, EC 1.3.99.-). Catalysed by acyl-CoA dehydrogenase: caiA.
Step 22: trans-Hex-2-enoyl-CoA <=> (S)-Hydroxyhexanoyl-CoA. (S)-Hydroxyhexanoyl-CoA <=> trans-Hex-2-enoyl-CoA + H2O (R04749, EC 4.2.1.17). Catalysed by 3-hydroxyacyl-CoA dehydrogenase / enoyl-CoA hydratase / 3-hydroxybutyryl-CoA epimerase: fadB.
Step 23: (S)-Hydroxyhexanoyl-CoA <=> 3-Oxohexanoyl-CoA. (S)-Hydroxyhexanoyl-CoA + NAD+ <=> 3-Oxohexanoyl-CoA + NADH + H+ (R04748, EC 1.1.1.35). Catalysed by 3-hydroxyacyl-CoA dehydrogenase / enoyl-CoA hydratase / 3-hydroxybutyryl-CoA epimerase: fadB; 3-hydroxyacyl-CoA dehydrogenase: fadB.
Step 24: 3-Oxohexanoyl-CoA <=> Butanoyl-CoA + Acetyl-CoA. Acetyl-CoA + Butanoyl-CoA <=> CoA + 3-Oxohexanoyl-CoA (R01177, EC 2.3.1.16, 2.3.1.9). Catalysed by acetyl-CoA C-acetyltransferase: paaJ (XCAW_00610), paaJ (XCAW_02998); acetyl-CoA acyltransferase: paaJ.
Step 25: Butanoyl-CoA <=> Crotonoyl-CoA. Butanoyl-CoA + FAD <=> FADH2 + Crotonoyl-CoA (R01175, EC 1.3.99.-). Catalysed by acyl-CoA dehydrogenase: caiA.
Step 26: Crotonoyl-CoA <=> (S)-3-Hydroxybutanoyl-CoA. (S)-3-Hydroxybutanoyl-CoA <=> Crotonoyl-CoA + H2O (R03026, EC 4.2.1.17). Catalysed by 3-hydroxyacyl-CoA dehydrogenase / enoyl-CoA hydratase / 3-hydroxybutyryl-CoA epimerase: fadB.
Step 27: (S)-3-Hydroxybutanoyl-CoA <=> Acetoacetyl-CoA. (S)-3-Hydroxybutanoyl-CoA + NAD+ <=> Acetoacetyl-CoA + NADH + H+ (R01975, EC 1.1.1.35). Catalysed by 3-hydroxyacyl-CoA dehydrogenase / enoyl-CoA hydratase / 3-hydroxybutyryl-CoA epimerase: fadB; 3-hydroxyacyl-CoA dehydrogenase: fadB.
Step 28: Acetoacetyl-CoA <=> Acetyl-CoA. 2 Acetyl-CoA <=> CoA + Acetoacetyl-CoA (R00238, EC 2.3.1.16, 2.3.1.9). Catalysed by acetyl-CoA C-acetyltransferase: paaJ; acetyl-CoA acyltransferase: paaJ.

Reaction sequence 3 (genes listed for only part of it):
Step 1: Acetyl-CoA => Malonyl-CoA. ATP + Acetyl-CoA + HCO3- <=> ADP + Orthophosphate + Malonyl-CoA (R00742, EC 6.4.1.2). Catalysed by acetyl-CoA carboxylase, biotin carboxylase subunit: accC (XCAW_00942); acetyl-CoA carboxylase carboxyl transferase subunit alpha: accA (XCAW_02939); acetyl-CoA carboxylase carboxyl transferase subunit beta: accD (XCAW_01460); acetyl-CoA carboxylase biotin carboxyl carrier protein: accB (XCAW_00944).
Step 2: Malonyl-CoA => Malonyl-[acyl-carrier protein]. Malonyl-CoA + Acyl-carrier protein <=> CoA + Malonyl-[acyl-carrier protein] (R01626, EC 2.3.1.39). Catalysed by [acyl-carrier-protein] S-malonyltransferase: fabD (XCAW_00980), fabD (XCAW_01226).
Step 3: From the substrate of step 1: Acetyl-CoA => Acetyl-[acyl-carrier protein]. Reaction R01624. No gene is listed for this step.
Step 4: Acetyl-[acyl-carrier protein] + Malonyl-[acyl-carrier protein] => Acetoacetyl-[acp]. Reaction R04355 (fabB), as in step 1 of reaction sequence 1.
Alternative to steps 3-4: Acetyl-CoA + Malonyl-[acyl-carrier protein] => Acetoacetyl-[acp]. Acetyl-CoA + Malonyl-[acyl-carrier protein] <=> Acetoacetyl-[acp] + CoA + CO2 (R10707, EC 2.3.1.180). Catalysed by 3-oxoacyl-[acyl-carrier-protein] synthase III: fabH (XCAW_01223), fabH (XCAW_01864), fabH (XCAW_02252).

Further reactions:
Hexadecanoic acid => Palmitoyl-CoA. ATP + Hexadecanoic acid + CoA <=> AMP + Palmitoyl-CoA + Diphosphate (R01280, EC 6.2.1.3). Catalysed by long-chain-fatty-acid---CoA ligase: caiC (XCAW_02519).
Hexadecanoyl-[acp] => 3-Oxostearoyl-[acp]. Hexadecanoyl-[acp] + Malonyl-[acyl-carrier protein] <=> 3-Oxostearoyl-[acp] + Acyl-carrier protein + CO2 (R07762, EC 2.3.1.179, 2.3.1.41). Catalysed by 3-oxoacyl-[acyl-carrier-protein] synthase I: fabB; 3-oxoacyl-[acyl-carrier-protein] synthase II: fabB.
3-Oxostearoyl-[acp] => (3R)-3-Hydroxyoctadecanoyl-[acyl-carrier protein]. 3-Oxostearoyl-[acp] + NADPH + H+ <=> (3R)-3-Hydroxyoctadecanoyl-[acyl-carrier protein] + NADP+ (R07763, EC 1.1.1.100). Catalysed by 3-oxoacyl-[acyl-carrier protein] reductase: fabG, XCAW_00471.
(3R)-3-Hydroxyoctadecanoyl-[acyl-carrier protein] => (2E)-Octadecenoyl-[acp]. (3R)-3-Hydroxyoctadecanoyl-[acyl-carrier protein] <=> (2E)-Octadecenoyl-[acp] + H2O (R07764, EC 2.3.1.-, 4.2.1.-). Catalysed by 3-hydroxyacyl-[acyl-carrier-protein] dehydratase: fabA.
Links Stearoyl-CoA and Oleoyl-CoA. Stearoyl-CoA + 2 Ferrocytochrome b5 + Oxygen + 2 H+ <=> Oleoyl-CoA + 2 Ferricytochrome b5 + 2 H2O (R02222, EC 1.14.19.1). Catalysed by stearoyl-CoA desaturase (Delta-9 desaturase): oLE1 (XCAW_00576), oLE1 (XCAW_02966).
Links Stearoyl-CoA and Oleoyl-CoA. Stearoyl-CoA + NADPH + H+ + Oxygen <=> Oleoyl-CoA + NADP+ + 2 H2O (R12048, EC 1.14.19.-). Catalysed by NADPH-dependent stearoyl-CoA 9-desaturase: desA (XCAW_00342); stearoyl-CoA 9-desaturase NADPH oxidoreductase: hmp (XCAW_00341).

This pathway is Fatty acid metabolism - Xanthomonas citri subsp. citri Aw12879.
KEGG pathway xci01212
Class: Pathway map

Modules complete in this genome:
beta-Oxidation, acyl-CoA synthesis (M00086)
Fatty acid biosynthesis, initiation (M00082)
Fatty acid biosynthesis, elongation (M00083)
beta-Oxidation (M00087)
